NAD Phosphorylation and Dephosphorylation (SMP0359787)

Organism: Brevundimonas diminuta 470-4
Category: Metabolite Pathway / Metabolic
Propagated by homology from SMP0002093

Summary:
NAD kinase is required for converting NAD to NADP in various organisms such as groups of archaea, eubacteria and eukaryotes. For example, NAD kinase has shown its important role for the growth in Salmonella enterica and the importance in E.coli. NADP can be converted back to NAD via facilitation of alkaline phosphatase with water (hydroxylation).